One subsystem of bin26.fa_assembly.RAST.mdl (vicru93/Community-scale-metabolic-modelling-in-AD), a genome-scale metabolic model of an organism or community that the file does not name: 15 reactions and 18 genes.
The model file names no subsystems; reactions are grouped by the subsystem or pathway that their identifiers have in BiGG, VMH, KEGG or MetaCyc, so a group may be only a fragment of its pathway.

reaction | equation | compartment | EC | gene rule | PMID
4-imidazolone-5-propanoate amidohydrolase | H2O + H+ + 4-Imidazolone-5-propanoate → N-Formimino-L-glutamate | cytosol | 3.5.2.7 | bin26.fa_assembly.RAST.CDS.1774_mRNA and bin26.fa_assembly.RAST.CDS.1774 | -
5-Formiminotetrahydrofolate:L-glutamate N-formiminotransferase | L-Glutamate + 5-Formiminotetrahydrofolate ⇌ Tetrahydrofolate + N-Formimino-L-glutamate | cytosol | 2.1.2.5 | bin26.fa_assembly.RAST.CDS.875 or bin26.fa_assembly.RAST.CDS.875 | -
Imidazole acetaldehyde:NAD+ oxidoreductase | H2O + NAD + Imidazole acetaldehyde → NADH + 2 H+ + 4-Imidazoleacetate | cytosol | 1.2.1.3 | bin26.fa_assembly.RAST.CDS.1358_mRNA and bin26.fa_assembly.RAST.CDS.1358 | -
4,5-Dihydro-4-oxo-5-imidazolepropanoate hydro-lyase | H+ + 4-Imidazolone-5-propanoate ⇌ H2O + Urocanate | cytosol | 4.2.1.49 | bin26.fa_assembly.RAST.CDS.1775_mRNA and bin26.fa_assembly.RAST.CDS.1775 | -
1-(5-phospho-D-ribosyl)-ATP:diphosphate phospho-alpha-D-ribosyl-transferase | ATP + PRPP → PPi + H+ + Phosphoribosyl-ATP | cytosol | 2.4.2.17 | - | -
Phosphoribosyl-ATP pyrophosphohydrolase | H2O + Phosphoribosyl-ATP → PPi + 2 H+ + Phosphoribosyl-AMP | cytosol | 3.6.1.31 | bin26.fa_assembly.RAST.CDS.534 | -
1-(5-phospho-D-ribosyl)-AMP 1,6-hydrolase | H2O + Phosphoribosyl-AMP ⇌ phosphoribosylformiminoaicar-phosphate | cytosol | 3.5.4.19 | bin26.fa_assembly.RAST.CDS.534 | -
N-(5'-Phospho-D-ribosylformimino)-5-amino-1- (5''-phospho-D-ribosyl)-4-imidazolecarboxamide ketol-isomerase | H+ + phosphoribosylformiminoaicar-phosphate → phosphoribulosylformimino-AICAR-phosphate | cytosol | 5.3.1.16 | - | -
Imidazole-glycerol-3-phosphate synthase | L-Glutamine + phosphoribulosylformimino-AICAR-phosphate → L-Glutamate + 2 H+ + D-erythro-imidazol-glycerol-phosphate + AICAR | cytosol | 4.3.2.10, 4.1.3.-, 2.4.2.- | bin26.fa_assembly.RAST.CDS.533 and bin26.fa_assembly.RAST.CDS.533_mRNA | -
5-Amino-2-oxopentanoate:2-oxoglutarate aminotransferase | L-Glutamate + imidazole acetol-phosphate → 2-Oxoglutarate + L-histidinol-phosphate | cytosol | 2.6.1.9 | - | -
L-Histidinol-phosphate phosphohydrolase | H2O + L-histidinol-phosphate → Phosphate + L-Histidinol | cytosol | 3.1.3.15 | bin26.fa_assembly.RAST.CDS.1769_mRNA and bin26.fa_assembly.RAST.CDS.1769 and bin26.fa_assembly.RAST.CDS.992 and bin26.fa_assembly.RAST.CDS.992_mRNA | -
L-Histidinol:NAD+ oxidoreductase | NAD + L-Histidinol → L-Histidinal + NADH + H+ | cytosol | 1.1.1.23 | - | -
L-Histidinal:NAD+ oxidoreductase | H2O + NAD + L-Histidinal → NADH + 2 H+ + L-Histidine | cytosol | 1.1.1.23 | - | -
L-histidine ammonia-lyase (urocanate-forming) | L-Histidine → NH3 + Urocanate | cytosol | 4.3.1.3 | bin26.fa_assembly.RAST.CDS.299_mRNA and bin26.fa_assembly.RAST.CDS.299 | -
D-erythro-1-(Imidazol-4-yl)glycerol 3-phosphate hydro-lyase | D-erythro-imidazol-glycerol-phosphate → H2O + imidazole acetol-phosphate | cytosol | 4.2.1.19 | bin26.fa_assembly.RAST.CDS.175 and bin26.fa_assembly.RAST.CDS.175_mRNA | -

Genes: bin26.fa_assembly.RAST.CDS.299_mRNA, bin26.fa_assembly.RAST.CDS.299, bin26.fa_assembly.RAST.CDS.1769_mRNA, bin26.fa_assembly.RAST.CDS.1769, bin26.fa_assembly.RAST.CDS.992, bin26.fa_assembly.RAST.CDS.992_mRNA, bin26.fa_assembly.RAST.CDS.534, bin26.fa_assembly.RAST.CDS.1774_mRNA, bin26.fa_assembly.RAST.CDS.1774, bin26.fa_assembly.RAST.CDS.533, bin26.fa_assembly.RAST.CDS.533_mRNA, bin26.fa_assembly.RAST.CDS.1358_mRNA, bin26.fa_assembly.RAST.CDS.1358, bin26.fa_assembly.RAST.CDS.1775_mRNA, bin26.fa_assembly.RAST.CDS.1775, bin26.fa_assembly.RAST.CDS.175, bin26.fa_assembly.RAST.CDS.175_mRNA, bin26.fa_assembly.RAST.CDS.875

Subsystem: Histidine metabolism